EMBL GEMs Rhizobium leguminosarum bv trifolii WSM2304: Pyrimidine catabolism
Organism: Rhizobium leguminosarum bv trifolii WSM2304
3 reactions and 2 genes.
The model file names no subsystems; reactions are grouped by the subsystem or pathway that their identifiers have in BiGG, VMH, KEGG or MetaCyc, so a group may be only a fragment of its pathway.

1. Dihydropyrimidinase (5,6-dihydrouracil) (DHPM1), EC 3.5.2.2
   5,6-dihydrouracil + H2O => H+ + N-Carbamoyl-beta-alanine  (cytosol)

2. B-ureidopropionase (UPPN), EC 3.5.1.6
   2 H+ + H2O + N-Carbamoyl-beta-alanine => Beta-Alanine + CO2 + Ammonium  (cytosol)
   Genes: WP_012558712.1

3. Dihydrouracil dehydrogenase (NADP) (DURAD), EC 1.3.1.2
   5,6-dihydrouracil + NADP+ <=> H+ + NADPH + Uracil  (cytosol)
   Genes: WP_003590617.1

Genes: WP_003590617.1, WP_012558712.1